Shewanella_baltica_S5_bc05_testmultiplegenomes (TheMEMOLab/SalmonMicrobialGenomeAtlas_SMGA): Valine, leucine, and isoleucine metabolism
Organism: Shewanella baltica
36 reactions and 31 genes.

- (R)-2,3-Dihydroxy-3-methylpentanoate + NADP+ <=> (R)-3-Hydroxy-3-methyl-2-oxopentanoate + H+ + NADPH in the cytosol. (R)-2,3-Dihydroxy-3-methylpentanoate:NADP+ oxidoreductase, encoded by Shewanella_baltica_S5_bc05__testmultiplegenomes.RAST.CDS.336.
- 2-methylbutanoyl-CoA(4-) + FAD <=> 2-methylcrotonoyl-CoA(4-) + FADH2 in the cytosol. (S)-2-methylbutanoyl-coa[c]:acceptor 2,3-oxidoreductase, encoded by Shewanella_baltica_S5_bc05__testmultiplegenomes.RAST.CDS.1519.
- (S)-3-Hydroxyisobutyryl-CoA + H2O => 3-hydroxy-2-methylpropanoate + CoA + H+ in the cytosol. 3-hydroxyisobutyryl-CoA hydrolase (EC 3.1.2.4), encoded by Shewanella_baltica_S5_bc05__testmultiplegenomes.RAST.CDS.1521.
- 3-hydroxy-2-methylpropanoate + NAD+ => 2-methyl-3-oxopropanoate + H+ + NADH in the cytosol. 3 hydroxyisobutyrate dehydrogenase, encoded by (Shewanella_baltica_S5_bc05__testmultiplegenomes.RAST.CDS.18 or Shewanella_baltica_S5_bc05__testmultiplegenomes.RAST.CDS.2855) or Shewanella_baltica_S5_bc05__testmultiplegenomes.RAST.CDS.1522.
- 2-methyl-3-oxopropanoate + CoA + NAD+ => CO2 + NADH + Propanoyl-CoA in the cytosol. methylmalonate-semialdehyde dehydrogenase (EC 1.2.1.27), encoded by Shewanella_baltica_S5_bc05__testmultiplegenomes.RAST.CDS.1518.
- FAD + Isovaleryl-CoA <=> 3-methylbut-2-enoyl-CoA(4-) + FADH2 in the cytosol. 3-Methylbutanoyl-CoA:(acceptor) 2,3-oxidoreductase, encoded by Shewanella_baltica_S5_bc05__testmultiplegenomes.RAST.CDS.2983.
- 3-methylbut-2-enoyl-CoA(4-) + ATP + Bicarbonate <=> trans-3-methylglutaconyl-CoA(5-) + ADP + H+ + phosphate in the cytosol. Methylcrotonyl-CoA carboxylase, encoded by Shewanella_baltica_S5_bc05__testmultiplegenomes.RAST.CDS.2986 or Shewanella_baltica_S5_bc05__testmultiplegenomes.RAST.CDS.2984.
- Hydroxymethylglutaryl-CoA <=> trans-3-methylglutaconyl-CoA(5-) + H2O in the cytosol. (S)-3-Hydroxy-3-methylglutaryl-CoA hydro-lyase, encoded by Shewanella_baltica_S5_bc05__testmultiplegenomes.RAST.CDS.2985.
- (R)-2,3-Dihydroxy-3-methylbutanoate => 3-methyl-2-oxobutanoate + H2O in the cytosol. dihydroxy-acid dehydratase (2,3-dihydroxy-3-methylbutanoate) (EC 4.2.1.9), encoded by Shewanella_baltica_S5_bc05__testmultiplegenomes.RAST.CDS.339.
- 3-methyl-2-oxobutanoate + H+ + Thiamine diphosphate => 2-Methyl-1-hydroxypropyl-TPP + CO2 in the cytosol. Branched-chain alpha-keto acid dehydrogenase, E1 component, beta subunit (EC 1.2.4.4), encoded by (Shewanella_baltica_S5_bc05__testmultiplegenomes.RAST.CDS.2170 or Shewanella_baltica_S5_bc05__testmultiplegenomes.RAST.CDS.2169) and Shewanella_baltica_S5_bc05__testmultiplegenomes.RAST.CDS.2171.
- 2-Methyl-1-hydroxypropyl-TPP + lipoamide <=> S-(2-Methylpropanoyl)-dihydrolipoamide + Thiamine diphosphate in the cytosol. LPAMMPT, encoded by Shewanella_baltica_S5_bc05__testmultiplegenomes.RAST.CDS.2171 and (Shewanella_baltica_S5_bc05__testmultiplegenomes.RAST.CDS.2169 or Shewanella_baltica_S5_bc05__testmultiplegenomes.RAST.CDS.2170).
- dihydrolipoamide + isobutyryl-CoA(4-) <=> S-(2-Methylpropanoyl)-dihydrolipoamide + CoA in the cytosol. 2-methylpropanoyl-coa[c]:enzyme N6-(dihydrolipoyl)lysine, encoded by Shewanella_baltica_S5_bc05__testmultiplegenomes.RAST.CDS.2172.
- 3-methyl-2-oxopentanoate + H+ + Thiamine diphosphate => 2-Methyl-1-hydroxybutyl-TPP + CO2 in the cytosol. 3 methyl 2 oxopentanoate decarboxylase, encoded by Shewanella_baltica_S5_bc05__testmultiplegenomes.RAST.CDS.2171 and (Shewanella_baltica_S5_bc05__testmultiplegenomes.RAST.CDS.2170 or Shewanella_baltica_S5_bc05__testmultiplegenomes.RAST.CDS.2169).
- 4-methyl-2-oxopentanoate + H+ + Thiamine diphosphate => 3-Methyl-1-hydroxybutyl-TPP + CO2 in the cytosol. 4-methyl-2-oxopentanoate decarboxylase, encoded by Shewanella_baltica_S5_bc05__testmultiplegenomes.RAST.CDS.2171 and (Shewanella_baltica_S5_bc05__testmultiplegenomes.RAST.CDS.2169 or Shewanella_baltica_S5_bc05__testmultiplegenomes.RAST.CDS.2170).
- 2-Oxobutanoate + Hydroxy ethyl Thiamin diphosphate <=> (S)-2-Aceto-2-hydroxybutanoate + Thiamine diphosphate in the cytosol. (S)-2-Aceto-2-hydroxybutanoate pyruvate-lyase (carboxylating), encoded by (Shewanella_baltica_S5_bc05__testmultiplegenomes.RAST.CDS.2463 or Shewanella_baltica_S5_bc05__testmultiplegenomes.RAST.CDS.337) and (Shewanella_baltica_S5_bc05__testmultiplegenomes.RAST.CDS.338 or Shewanella_baltica_S5_bc05__testmultiplegenomes.RAST.CDS.2464).
- H+ + Pyruvate + Thiamine diphosphate => CO2 + Hydroxy ethyl Thiamin diphosphate in the cytosol. pyruvatethiamin diphosphate acetaldehydetransferase, encoded by ((Shewanella_baltica_S5_bc05__testmultiplegenomes.RAST.CDS.2463 or Shewanella_baltica_S5_bc05__testmultiplegenomes.RAST.CDS.337) and (Shewanella_baltica_S5_bc05__testmultiplegenomes.RAST.CDS.2464 or Shewanella_baltica_S5_bc05__testmultiplegenomes.RAST.CDS.338)) or Shewanella_baltica_S5_bc05__testmultiplegenomes.RAST.CDS.422.
- S-Acetyldihydrolipoamide + Thiamine diphosphate => Hydroxy ethyl Thiamin diphosphate + lipoamide in the cytosol. Lipoamide synthase, encoded by Shewanella_baltica_S5_bc05__testmultiplegenomes.RAST.CDS.422.
- 3-Carboxy-3-hydroxy-4-methylpentanoate + CoA + H+ <=> 3-methyl-2-oxobutanoate + Acetyl-CoA + H2O in the cytosol. 3-methyl-2-oxobutanoate synthase, encoded by Shewanella_baltica_S5_bc05__testmultiplegenomes.RAST.CDS.4227.
- H2O + NAD+ + L-valine <=> 3-methyl-2-oxobutanoate + H+ + NADH + Ammonium in the cytosol. Valine dehydrogenase (NAD+), encoded by Shewanella_baltica_S5_bc05__testmultiplegenomes.RAST.CDS.2572.
- 2-Oxoglutarate + L-valine <=> 3-methyl-2-oxobutanoate + L-glutamate in the cytosol. Valine Transaminase (EC 2.6.1.42, 2.6.1.6), encoded by Shewanella_baltica_S5_bc05__testmultiplegenomes.RAST.CDS.316.
- 2-Oxoglutarate + L-isoleucine <=> 3-methyl-2-oxopentanoate + L-glutamate in the cytosol. Isoleucine Transaminase (EC 2.6.1.42), encoded by Shewanella_baltica_S5_bc05__testmultiplegenomes.RAST.CDS.316.
- 2-Oxoglutarate + L-leucine <=> 4-methyl-2-oxopentanoate + L-glutamate in the cytosol. Leucine Transaminase (EC 2.6.1.42, 2.6.1.6, 2.6.1.67), encoded by Shewanella_baltica_S5_bc05__testmultiplegenomes.RAST.CDS.316.
- (R)-2,3-Dihydroxy-3-methylpentanoate => 3-methyl-2-oxopentanoate + H2O in the cytosol. Dihydroxy-acid dehydratase (2,3-dihydroxy-3-methylpentanoate) (EC 4.2.1.9), encoded by Shewanella_baltica_S5_bc05__testmultiplegenomes.RAST.CDS.339.
- FAD + isobutyryl-CoA(4-) <=> 2-Methylprop-2-enoyl-CoA + FADH2 in the cytosol. 2-Methylpropanoyl-coa[c]:(acceptor) 2,3-oxidoreductase, encoded by Shewanella_baltica_S5_bc05__testmultiplegenomes.RAST.CDS.1519.
- D-erythro-3-Methylmalate + NAD+ => 2-Oxobutanoate + CO2 + NADH in the cytosol. (2R,3S)-3-methylmalate:NAD+ oxidoreductase, encoded by Shewanella_baltica_S5_bc05__testmultiplegenomes.RAST.CDS.4226.
- 3-Carboxy-2-hydroxy-4-methylpentanoate + NAD+ <=> 3-Carboxy-4-methyl-2-oxopentanoate + H+ + NADH in the cytosol. 3-isopropylmalate dehydrogenase (EC 1.1.1.85), encoded by Shewanella_baltica_S5_bc05__testmultiplegenomes.RAST.CDS.4226.
- 3-Carboxy-4-methyl-2-oxopentanoate + H+ => 4-methyl-2-oxopentanoate + CO2 in the cytosol. 2-Oxo-4-methyl-3-carboxypentanoate decarboxylation (EC 1.1.1.85), no gene assigned.
- 3-Carboxy-2-hydroxy-4-methylpentanoate <=> 2-Isopropylmaleate + H2O in the cytosol. 3-isopropylmalate dehydratase (EC 4.2.1.33), encoded by Shewanella_baltica_S5_bc05__testmultiplegenomes.RAST.CDS.4224 or (Shewanella_baltica_S5_bc05__testmultiplegenomes.RAST.CDS.4224 and Shewanella_baltica_S5_bc05__testmultiplegenomes.RAST.CDS.4225) or Shewanella_baltica_S5_bc05__testmultiplegenomes.RAST.CDS.4225.
- 2-Isopropylmaleate + H2O <=> 3-Carboxy-3-hydroxy-4-methylpentanoate in the cytosol. 2-isopropylmalate hydratase (EC 4.2.1.33), encoded by Shewanella_baltica_S5_bc05__testmultiplegenomes.RAST.CDS.4224 or (Shewanella_baltica_S5_bc05__testmultiplegenomes.RAST.CDS.4225 and Shewanella_baltica_S5_bc05__testmultiplegenomes.RAST.CDS.4224) or Shewanella_baltica_S5_bc05__testmultiplegenomes.RAST.CDS.4225.
- (R)-2,3-Dihydroxy-3-methylbutanoate + NADP+ <=> (S)-2-Acetolactate + H+ + NADPH in the cytosol. ketol-acid reductoisomerase (2,3-dihydroxy-3-methylbutanoate) (EC 1.1.1.383, 1.1.1.86), encoded by Shewanella_baltica_S5_bc05__testmultiplegenomes.RAST.CDS.336.
- (R)-2,3-Dihydroxy-3-methylbutanoate + NADP+ <=> 2-Oxo-3-hydroxyisovalerate + H+ + NADPH in the cytosol. ketol-acid reductoisomerase (2,3-dihydroxy-3-methylbutanoate), encoded by Shewanella_baltica_S5_bc05__testmultiplegenomes.RAST.CDS.336.
- H2O + L-leucine + NAD+ => 4-methyl-2-oxopentanoate + H+ + NADH + Ammonium in the cytosol. L-leucine:NAD+ oxidoreductase(deaminating) irreversible, encoded by Shewanella_baltica_S5_bc05__testmultiplegenomes.RAST.CDS.2572.
- H2O + L-isoleucine + NAD+ => 3-methyl-2-oxopentanoate + H+ + NADH + Ammonium in the cytosol. ile-L[c]:nad[c]+ oxidoreductase(deaminating) irreversible, encoded by Shewanella_baltica_S5_bc05__testmultiplegenomes.RAST.CDS.2572.
- 2-methylacetoacetyl-CoA(4-) + CoA => Acetyl-CoA + Propanoyl-CoA in the cytosol. 2-Methylacetyl-CoA thiolase (EC 2.3.1.16, 2.3.1.9), encoded by Shewanella_baltica_S5_bc05__testmultiplegenomes.RAST.CDS.17 or Shewanella_baltica_S5_bc05__testmultiplegenomes.RAST.CDS.2856.
- CoA + 3-oxopropanoate + NAD+ => Acetyl-CoA + CO2 + NADH in the cytosol. methylmalonate-semialdehyde dehydrogenase (malonic semialdehyde) (EC 1.2.1, 1.2.1.18, 1.2.1.27), encoded by Shewanella_baltica_S5_bc05__testmultiplegenomes.RAST.CDS.1518.
- Acetoacetate + Succinyl-CoA => Acetoacetyl-CoA + Succinate in the cytosol. 3-oxoacid CoA-transferase (Succinyl-CoA: acetoacetate) (EC 2.8.3.5), encoded by Shewanella_baltica_S5_bc05__testmultiplegenomes.RAST.CDS.2989 or Shewanella_baltica_S5_bc05__testmultiplegenomes.RAST.CDS.2988.